Cardiolipin Biosynthesis CL(i-13:0/i-19:0/a-25:0/i-17:0)[rac] (SMP0525371)

Organism: Mus musculus
Category: Metabolite Pathway / Metabolic

Description
Cardiolipin (CL) is an important component of the inner mitochondrial membrane where it constitutes about 20% of the total lipid composition. It is essential for the optimal function of numerous enzymes that are involved in mitochondrial energy metabolism (Wikipedia). Cardiolipin biosynthesis occurs mainly in the mitochondria, but there also exists an alternative synthesis route for CDP-diacylglycerol that takes place in the endoplasmic reticulum. This second route may supplement this pathway. All membrane-localized enzymes are coloured dark green in the image. First, dihydroxyacetone phosphate (or glycerone phosphate) from glycolysis is used by the cytosolic enzyme glycerol-3-phosphate dehydrogenase [NAD(+)] to synthesize sn-glycerol 3-phosphate. Second, the mitochondrial outer membrane enzyme glycerol-3-phosphate acyltransferase esterifies an acyl-group to the sn-1 position of sn-glycerol 3-phosphate to form 1-acyl-sn-glycerol 3-phosphate (lysophosphatidic acid or LPA). Third, the enzyme 1-acyl-sn-glycerol-3-phosphate acyltransferase converts LPA into phosphatidic acid (PA or 1,2-diacyl-sn-glycerol 3-phosphate) by esterifying an acyl-group to the sn-2 position of the glycerol backbone. PA is then transferred to the inner mitochondrial membrane to continue cardiolipin synthesis. Fourth, magnesium-dependent phosphatidate cytidylyltransferase catalyzes the conversion of PA into CDP-diacylglycerol. Fifth, CDP-diacylglycerol--glycerol-3-phosphate 3-phosphatidyltransferase synthesizes phosphatidylglycerophosphate (PGP). Sixth, phosphatidylglycerophosphatase and protein-tyrosine phosphatase dephosphorylates PGP to form phosphatidylglycerol (PG). Last, cardiolipin synthase catalyzes the synthesis of cardiolipin by transferring a phosphatidyl group from a second CDP-diacylglycerol to PG. It requires a divalent metal cation cofactor.

Reactions among these elements
1. Dihydroxyacetone phosphate + NADH => Glycerol 3-phosphate + NAD; catalyst: Glycerol-3-phosphate dehydrogenase [NAD(+)], cytoplasmic (Gpd1)
2. Isotridecanoyl-CoA + Glycerol 3-phosphate => Coenzyme A + LysoPA(i-13:0/0:0); catalyst: Glycerol-3-phosphate acyltransferase
3. LysoPA(i-13:0/0:0) + Isononadecanoyl-CoA => PA(i-13:0/i-19:0) + Coenzyme A; catalyst: 1-Acyl-sn-glycerol-3-phosphate acyltransferase epsilon
4. Cytidine triphosphate + PA(i-13:0/i-19:0) => Pyrophosphate + CDP-DG(i-13:0/i-19:0); catalyst: Phosphatidate cytidylyltransferase 2
5. CDP-DG(i-13:0/i-19:0) + Glycerol 3-phosphate => PGP(i-13:0/i-19:0) + Cytidine monophosphate; catalyst: CDP-diacylglycerol--glycerol-3-phosphate 3-phosphatidyltransferase, mitochondrial

Proteins
Glycerol-3-phosphate dehydrogenase [NAD(+)], cytoplasmic (Gpd1, P13707); Glycerol-3-phosphate dehydrogenase [NAD(+)], cytoplasmic (Gpd1, Q5DTS5); 1-Acyl-sn-glycerol-3-phosphate acyltransferase epsilon (Agpat5, Q9D1E8); 1-acyl-sn-glycerol-3-phosphate acyltransferase epsilon (Agpat5, Q8CGN6); Phosphatidate cytidylyltransferase 2 (Cds2, Q99L43); Phosphatidate cytidylyltransferase 2 (Cds2, Q6NSU1); CDP-diacylglycerol--glycerol-3-phosphate 3-phosphatidyltransferase, mitochondrial (Pgs1, Q8BHF7); CDP-diacylglycerol--glycerol-3-phosphate 3-phosphatidyltransferase, mitochondrial (Pgs1, Q8R4R7); Phosphatidylglycerophosphatase and protein-tyrosine phosphatase 1 (Ptpmt1, Q66GT5); Phosphatidylglycerophosphatase and protein-tyrosine phosphatase 1 (Ptpmt1, Q9D622); Glycerol-3-phosphate acyltransferase; Cardiolipin synthase

Genes in the diagram
Gpam, Crls1

Metabolites
CDP-DG(a-25:0/i-17:0); CDP-DG(i-13:0/i-19:0); Coenzyme A; Cytidine monophosphate; Cytidine triphosphate; Dihydroxyacetone phosphate; Glycerol 3-phosphate; Hydrogen Ion; Isononadecanoyl-CoA; Isotridecanoyl-CoA; LysoPA(i-13:0/0:0); NAD; NADH; PA(i-13:0/i-19:0); PG(16:0/16:0); PGP(i-13:0/i-19:0); Phosphate; Pyrophosphate; Water

References
PMID 3027100, PMID 3755721, PMID 3015943, PMID 1721057, PMID 16682971, PMID 16141072